Caprolactam degradation in Paenibacillus mucilaginosus 3016
Subsystem of Path2Models BMID000000141489, a genome-scale metabolic model of Paenibacillus mucilaginosus 3016. It holds 1 reaction and 1 gene.
The model assigns no subsystems; reactions are grouped by the KEGG pathway of their KEGG reaction, so a group may be only a fragment of its pathway. Arrows are two-way because the pipeline did not curate directions.

reaction | equation | compartment | EC | gene rule | PMID
(S)-3-hydroxyacyl-CoA:NAD+ oxidoreductase | H(+) + NADH(2-) + 3-oxoadipyl-CoA(5-) <-> 3-hydroxyadipyl-CoA + NAD(+) | intracellular | 1.1.1.157, 1.1.1.35 | PM3016_5387 | -